# Cardiolipin Biosynthesis CL(11:0/i-13:0/i-17:0/19:0) (SMP0261862)

Organism: Mus musculus
Category: Metabolite Pathway / Metabolic

## Summary
Cardiolipin (CL) is an important component of the inner mitochondrial membrane where it constitutes about 20% of the total lipid composition. It is essential for the optimal function of numerous enzymes that are involved in mitochondrial energy metabolism (Wikipedia). Cardiolipin biosynthesis occurs mainly in the mitochondria, but there also exists an alternative synthesis route for CDP-diacylglycerol that takes place in the endoplasmic reticulum. This second route may supplement this pathway. All membrane-localized enzymes are coloured dark green in the image. First, dihydroxyacetone phosphate (or glycerone phosphate) from glycolysis is used by the cytosolic enzyme glycerol-3-phosphate dehydrogenase [NAD(+)] to synthesize sn-glycerol 3-phosphate. Second, the mitochondrial outer membrane enzyme glycerol-3-phosphate acyltransferase esterifies an acyl-group to the sn-1 position of sn-glycerol 3-phosphate to form 1-acyl-sn-glycerol 3-phosphate (lysophosphatidic acid or LPA). Third, the enzyme 1-acyl-sn-glycerol-3-phosphate acyltransferase converts LPA into phosphatidic acid (PA or 1,2-diacyl-sn-glycerol 3-phosphate) by esterifying an acyl-group to the sn-2 position of the glycerol backbone. PA is then transferred to the inner mitochondrial membrane to continue cardiolipin synthesis. Fourth, magnesium-dependent phosphatidate cytidylyltransferase catalyzes the conversion of PA into CDP-diacylglycerol. Fifth, CDP-diacylglycerol--glycerol-3-phosphate 3-phosphatidyltransferase synthesizes phosphatidylglycerophosphate (PGP). Sixth, phosphatidylglycerophosphatase and protein-tyrosine phosphatase dephosphorylates PGP to form phosphatidylglycerol (PG). Last, cardiolipin synthase catalyzes the synthesis of cardiolipin by transferring a phosphatidyl group from a second CDP-diacylglycerol to PG. It requires a divalent metal cation cofactor.

## References
PMID 3027100, PMID 3755721, PMID 3015943, PMID 1721057, PMID 16682971, PMID 16141072